AGORA2 Streptococcus agalactiae BSU252: Pyruvate metabolism
Organism: Streptococcus agalactiae BSU252
23 reactions and 38 genes.

- Aminoacetaldehyde + H2O + NAD+ ⇌ Glycine + 2 H+ + NADH in the cytosol. aldehyde dehydrogenase (aminoacetaldehyde, nad[c]) (EC 1.2.1.3), encoded by WP_000323650.1.
- Acetate + ATP ⇌ Acetyl phosphate + ADP in the cytosol. acetate kinase (EC 2.7.2.1), encoded by SAG0092_RS118435 or WP_000047534.1.
- Acetyl-CoA + phosphate ⇌ Acetyl phosphate + CoA in the cytosol. phosphotransacetylase (EC 2.3.1.8), encoded by SAG0092_RS111050 or WP_032455382.1.
- (R)-Acetoin + NAD+ → Diacetyl + H+ + NADH in the cytosol. acetoin dehydrogenase (EC 1.1.1.5), encoded by SAG0092_RS113275.
- (R)-Acetoin ⇌ (S)-Acetoin in the cytosol. (R)-Acetoin racemase, encoded by SAG0092_RS116330 or WP_000106178.1 or SAG0092_RS116130.
- D-Glyceraldehyde + H+ + NADH ⇌ Glycerol + NAD+ in the cytosol. alcohol dehydrogenase (glycerol) (EC 1.1.1.1), encoded by SAG0092_RS113025 or SAG0092_RS113030 or QOR44_RS07990 [WP_001200719.1].
- L-lactate → Acetaldehyde + Formate in the cytosol. S lactate acetaldehyde lyase formate forming, encoded by SAG0092_RS112680.
- Acetaldehyde + CoA + NAD+ ⇌ Acetyl-CoA + H+ + NADH in the cytosol. acetaldehyde dehydrogenase (acetylating) (EC 1.2.1.10), encoded by SAG0092_RS113030.
- Acetyl-CoA + Carboxybiotin-carboxyl-carrier protein → Holocarboxylase (biotin covalent bound to Lys residue of apoC) + Malonyl-CoA in the cytosol. Acetyl-CoA:carbon-dioxide ligase (ADP-forming) (EC 6.4.1.2), encoded by SAG0092_RS114780 and SAG0092_RS114775.
- 2 Ferricytochrome c + L-lactate → 2 Ferrocytochrome C + 2 H+ + Pyruvate in the cytosol. L-Lactate dehydrogenase, irreversible, encoded by QOR44_RS04470 [WP_000127487.1] or WP_000197060.1 or SAG0092_RS116575 or SAG0092_RS112310.
- 2-Oxobutanoate + H+ + Pyruvate → (S)-2-Aceto-2-hydroxybutanoate + CO2 in the cytosol. 2-aceto-2-hydroxybutanoate synthase (EC 2.2.1.6), encoded by alsS [WP_000140344.1].
- D-lactate + NAD+ ⇌ H+ + NADH + Pyruvate in the cytosol. D-Lactate Dehydrogenase (EC 1.1.1.28), encoded by SAG0092_RS117710 or SAG0092_RS117710.
- CoA + Pyruvate → Acetyl-CoA + Formate in the cytosol. pyruvate formate lyase (EC 2.3.1.54), encoded by (SAG0092_RS116015 or SAG0092_RS119455) or (SAG0092_RS119485 or SAG0092_RS111850).
- L-lactate + Ubiquinone-8 → Pyruvate + Ubiquinol-8 in the cytosol. L-Lactate dehydrogenase (ubiquinone) (EC 1.1.2.3), encoded by SAG0092_RS112310 or SAG0092_RS116575 or WP_000197060.1 or QOR44_RS04470 [WP_000127487.1].
- L-lactate + Menaquinone 8 → Menaquinol 8 + Pyruvate in the cytosol. L-Lactate dehydrogenase (menaquinone) (EC 1.1.2.3), encoded by SAG0092_RS112310 or WP_000197060.1 or QOR44_RS04470 [WP_000127487.1] or SAG0092_RS116575.
- L-malate + NADP+ → CO2 + NADPH + Pyruvate in the cytosol. Malic Enzyme (NADP) (EC 1.1.1.40), encoded by SAG0092_RS114255.
- H+ + Oxaloacetate + phosphate ⇌ CO2 + H2O + Phosphoenolpyruvate in the cytosol. phosphoenolpyruvate carboxylase, reversible (EC 4.1.1.31), encoded by WP_000019267.1 or SAG0092_RS117395.
- glycerone + Phosphoenolpyruvate → Dihydroxyacetone phosphate + Pyruvate in the cytosol. Dihydroxyacetone phosphotransferase (EC 2.7.1.121), encoded by SAG0092_RS115675 or SAG0092_RS115675 or SAG0092_RS115670 or SAG0092_RS115665.
- Acetate + Diphosphate → Acetyl phosphate + phosphate in the cytosol. Pyrophosphate:acetate phosphotransferase, encoded by SAG0092_RS119075 or arcC [WP_000237847.1] or WP_001074358.1 or SAG0092_RS118775.
- 2 Ferricytochrome c + D-lactate → 2 Ferrocytochrome C + 2 H+ + Pyruvate in the cytosol. D-Lactate dehydrogenase irreversible (EC 1.1.2.4, 1.1.2.5), encoded by SAG0092_RS117710.
- H2O + (R)-S-lactoylglutathionate(1-) → Reduced glutathione + H+ + D-lactate in the cytosol. Hydroxyacylglutathione Hydrolase (EC 3.1.2.6), encoded by SAG0092_RS113280.
- Reduced glutathione + methylglyoxal → (R)-S-lactoylglutathionate(1-) in the cytosol. Lactoylglutathione Lyase (EC 4.4.1.5), encoded by SAG0092_RS114925 or gloA [WP_001116199.1].
- D-lactate + Ubiquinone-8 → Pyruvate + Ubiquinol-8 in the cytosol. D-lactate dehydrogenase (EC 1.1.2.4), encoded by SAG0092_RS117710.

Genes: WP_000323650.1, SAG0092_RS113030, SAG0092_RS114780, SAG0092_RS114775, alsS, SAG0092_RS118435, WP_000047534.1, SAG0092_RS113275, SAG0092_RS116330, WP_000106178.1, SAG0092_RS116130, SAG0092_RS113025, QOR44_RS07990, SAG0092_RS115675, SAG0092_RS115670, SAG0092_RS115665, SAG0092_RS117710, SAG0092_RS113280, SAG0092_RS112680, SAG0092_RS114925, gloA, QOR44_RS04470, WP_000197060.1, SAG0092_RS116575, SAG0092_RS112310, SAG0092_RS114255, SAG0092_RS116015, SAG0092_RS119455, SAG0092_RS119485, SAG0092_RS111850, WP_000019267.1, SAG0092_RS117395, SAG0092_RS119075, arcC, WP_001074358.1, SAG0092_RS118775, SAG0092_RS111050, WP_032455382.1